Pathway: Nicotinate and nicotinamide metabolism - Pseudomonas putida F1
KEGG pathway ppf00760
Organism: Pseudomonas putida F1 (Prokaryotes > Bacteria > other Gammaproteobacteria > Pseudomonas)
Genes are placed on KEGG's reference pathway by orthology. The organism may not use every step.
Class: Metabolism > Metabolism of cofactors and vitamins

Nicotinate degradation, nicotinate => fumarate (module M00622, complete in this genome):
1. Nicotinate => 6-Hydroxynicotinate. Nicotinate + H2O + 2 Ferricytochrome <=> 6-Hydroxynicotinate + 2 Ferrocytochrome + 2 H+ (R09473, EC 1.17.2.1). Catalysed by nicotinate dehydrogenase subunit A: Pput_1890; nicotinate dehydrogenase subunit B: Pput_1889.
2. 6-Hydroxynicotinate => 2,5-Dihydroxypyridine. 6-Hydroxynicotinate + NADH + Oxygen + H+ <=> 2,5-Dihydroxypyridine + NAD+ + CO2 + H2O (R08764, EC 1.14.13.114). Catalysed by 6-hydroxynicotinate 3-monooxygenase: Pput_1893.
3. 2,5-Dihydroxypyridine => N-Formylmaleamic acid. 2,5-Dihydroxypyridine + Oxygen <=> N-Formylmaleamic acid (R09125, EC 1.13.11.9). Catalysed by 2,5-dihydroxypyridine 5,6-dioxygenase: Pput_1892.
4. N-Formylmaleamic acid => Maleamate. N-Formylmaleamic acid + H2O <=> Maleamate + Formate (R09126, EC 3.5.1.106). Catalysed by N-formylmaleamate deformylase: Pput_1894.
5. Maleamate => Maleic acid. Maleic acid + Ammonia <=> Maleamate + H2O (R03540, EC 3.5.1.107). Catalysed by maleamate amidohydrolase: Pput_1896.
6. Maleic acid <=> Fumarate (R01087, EC 5.2.1.1). Catalysed by maleate isomerase: Pput_1895.

NAD biosynthesis, aspartate => quinolinate => NAD (module M00115, complete in this genome):
1. L-Aspartate => Iminoaspartate. L-Aspartate + Oxygen <=> Iminoaspartate + Hydrogen peroxide (R00481, EC 1.4.3.16). Catalysed by L-aspartate oxidase: Pput_4295.
2. Iminoaspartate => Quinolinate. Quinolinate + 2 H2O + Orthophosphate <=> Iminoaspartate + Glycerone phosphate (R04292, EC 2.5.1.72). Catalysed by quinolinate synthase: Pput_1260.
3. Quinolinate => Nicotinate D-ribonucleotide. Nicotinate D-ribonucleotide + Diphosphate + CO2 <=> Quinolinate + 5-Phospho-alpha-D-ribose 1-diphosphate (R03348, EC 2.4.2.19). Catalysed by nicotinate-nucleotide pyrophosphorylase (carboxylating): Pput_0810.
4. Nicotinate D-ribonucleotide <=> Deamino-NAD+. ATP + Nicotinate D-ribonucleotide <=> Diphosphate + Deamino-NAD+ (R03005, EC 2.7.7.18). Catalysed by nicotinate-nucleotide adenylyltransferase: Pput_4685.
5. Deamino-NAD+ => NAD+. ATP + Deamino-NAD+ + Ammonia <=> AMP + Diphosphate + NAD+ (R00189, EC 6.3.1.5). Catalysed by NAD+ synthase: Pput_4747.

Further reactions:
  Succinate semialdehyde => Succinate. Succinate semialdehyde + NAD+ + H2O <=> Succinate + NADH + H+ (R00713, EC 1.2.1.16, 1.2.1.24). Catalysed by succinate-semialdehyde dehydrogenase / glutarate-semialdehyde dehydrogenase: Pput_0228; succinate-semialdehyde dehydrogenase: Pput_2563.
  Succinate semialdehyde => Succinate. Succinate semialdehyde + NADP+ + H2O <=> Succinate + NADPH + H+ (R00714, EC 1.2.1.16, 1.2.1.79). Catalysed by succinate-semialdehyde dehydrogenase / glutarate-semialdehyde dehydrogenase: Pput_0228; succinate-semialdehyde dehydrogenase: Pput_2563.
  Nicotinate D-ribonucleotide <=> Nicotinate. Nicotinate D-ribonucleotide + Diphosphate + ADP + Orthophosphate <=> Nicotinate + 5-Phospho-alpha-D-ribose 1-diphosphate + ATP + H2O + H+ (R01724, EC 6.3.4.21). Catalysed by nicotinate phosphoribosyltransferase: Pput_4746.
  Nicotinate D-ribonucleotide => Nicotinate D-ribonucleoside. Nicotinate D-ribonucleotide + H2O <=> Nicotinate D-ribonucleoside + Orthophosphate (R03346, EC 3.1.3.5). Catalysed by 5'-nucleotidase: Pput_3189, Pput_4307; 5'/3'-nucleotidase: Pput_4157.
  Deamino-NAD+ => Nicotinate D-ribonucleotide. Deamino-NAD+ + H2O <=> AMP + Nicotinate D-ribonucleotide (R03004, EC 3.6.1.22, 3.6.1.9). Catalysed by NAD+ diphosphatase: Pput_1809; nucleoside triphosphate diphosphatase: Pput_4061.
  NAD+ => Nicotinamide D-ribonucleotide. NAD+ + H2O <=> AMP + Nicotinamide D-ribonucleotide (R00103, EC 3.6.1.22, 3.6.1.9). Catalysed by NAD+ diphosphatase: Pput_1809; nucleoside triphosphate diphosphatase: Pput_4061.
  Nicotinamide D-ribonucleotide <=> NAD+. ATP + Nicotinamide D-ribonucleotide <=> Diphosphate + NAD+ (R00137, EC 2.7.7.18). Catalysed by nicotinate-nucleotide adenylyltransferase: Pput_4685.
  NAD+ => NADP+. ATP + NAD+ <=> ADP + NADP+ (R00104, EC 2.7.1.23). Catalysed by NAD+ kinase: Pput_3730.
  NAD+ <=> NADP+. NADPH + NAD+ <=> NADP+ + NADH (R00112, EC 1.6.1.1). Catalysed by NAD(P) transhydrogenase: Pput_3591.
  NAD+ <=> NADP+. NADPH + NAD+ + H+ <=> NADP+ + NADH + H+ (R13176, EC 7.1.1.1). Catalysed by proton-translocating NAD(P)+ transhydrogenase subunit alpha: Pput_0175, Pput_0174; proton-translocating NAD(P)+ transhydrogenase subunit beta: Pput_0173.
  Nicotinamide D-ribonucleotide => Nicotinate D-ribonucleotide. Nicotinamide D-ribonucleotide + H2O <=> Nicotinate D-ribonucleotide + Ammonia (R02322, EC 3.5.1.42). Catalysed by nicotinamide-nucleotide amidase: Pput_4089, Pput_2431.
  Nicotinamide D-ribonucleotide => Nicotinamide-beta-riboside. Nicotinamide D-ribonucleotide + H2O <=> Nicotinamide-beta-riboside + Orthophosphate (R02323, EC 3.1.3.5). Catalysed by 5'-nucleotidase: Pput_3189, Pput_4307; 5'/3'-nucleotidase: Pput_4157.

Modules complete in this genome:
  NAD biosynthesis, aspartate => quinolinate => NAD (M00115)
  Nicotinate degradation, nicotinate => fumarate (M00622)
